Alanine and Aspartate Metabolism in Escherichia coli str. K-12 substr. MG1655
Subsystem of EColiCore2 (ECC2) (cnapy-org/CNApy), a genome-scale metabolic model of Escherichia coli str. K-12 substr. MG1655. It holds 3 reactions and 4 genes.
The model file names no subsystems; reactions are grouped by the subsystem or pathway that their identifiers have in BiGG, VMH, KEGG or MetaCyc, so a group may be only a fragment of its pathway.

- L-Alanine ⇌ D-Alanine in the cytosol. Alanine racemase (EC 5.1.1.1), encoded by dadX [b1190] or alr [b4053].
- L-Aspartate + ATP + Ammonium → AMP + L-Asparagine + H+ + Diphosphate in the cytosol. Asparagine synthetase (EC 6.3.1.1, 6.3.5.4), encoded by asnA [b3744].
- 2-Oxoglutarate + L-Aspartate ⇌ L-Glutamate + Oxaloacetate in the cytosol. Aspartate transaminase (EC 2.6.1.1), encoded by aspC [b0928].

Genes: dadX, alr, asnA, aspC